v4.1.2 (Halion1/dFBA-Y.lipo): genome-scale metabolic model of Yarrowia lipolytica
File iYalinewPathways-Alltogether-Exchange-2.5.2-exchange.xml in the GitHub repository Halion1/dFBA-Y.lipo.

The model has 1936 reactions, 1680 metabolites and 850 genes. Metabolites by compartment: cytoplasm 582, mitochondrion 284, extracellular 167, peroxisome 123, endoplasmic reticulum membrane 103, endoplasmic reticulum 89, lipid particle 79, Golgi 71, cell envelope 49, nucleus 46, mitochondrial membrane 36, vacuole 18, vacuolar membrane 17, Golgi membrane 16.

Subsystems (reactions, genes):
- Reactions with no subsystem: 668, 183
- Biosynthesis of secondary metabolites: 401, 246
- Biosynthesis of antibiotics: 279, 200
- Exchange and demand reactions: 160, 0
- Biosynthesis of amino acids: 138, 97
- Fatty acid metabolism: 106, 33
- Carbon metabolism: 102, 98
- Purine metabolism: 85, 52
- Peroxisome: 83, 24
- Fatty acid degradation: 81, 25
- Sphingolipid metabolism: 80, 10
- Biosynthesis of unsaturated fatty acids: 79, 17
- Pyrimidine metabolism: 77, 29
- Gluconeogenesis: 68, 49
- Glycolysis: 68, 49
- Valine, leucine and isoleucine degradation: 55, 26
- 2-Oxocarboxylic acid metabolism: 54, 30
- Cysteine and methionine metabolism: 52, 35
- Inositol phosphate metabolism: 51, 18
- Pyruvate metabolism: 50, 47
- Glycerophospholipid metabolism: 46, 30
- Glycine, serine and threonine metabolism: 42, 33
- Fatty acid elongation: 42, 7
- Terpenoid backbone biosynthesis: 36, 15
- Aminoacyl-tRNA biosynthesis: 36, 35
- Phenylalanine, tyrosine and tryptophan biosynthesis: 35, 20
- Glyoxylate and dicarboxylate metabolism: 35, 41
- Arginine and proline metabolism: 33, 19
- Tyrosine metabolism: 33, 18
- Citrate cycle (TCA cycle): 33, 31
- Fatty acid biosynthesis: 32, 15
- Glycerolipid metabolism: 31, 29
- Alanine, aspartate and glutamate metabolism: 30, 21
- Nicotinate and nicotinamide metabolism: 30, 20
- One carbon pool by folate: 29, 17
- Pantothenate and CoA biosynthesis: 25, 17
- Tryptophan metabolism: 25, 24
- Phosphatidylinositol signaling system: 25, 8
- Steroid biosynthesis: 25, 19
- Propanoate metabolism: 23, 28
- Amino sugar and nucleotide sugar metabolism: 23, 26
- Glutathione metabolism: 23, 21
- Valine, leucine and isoleucine biosynthesis: 22, 11
- Arginine biosynthesis: 22, 15
- Pentose phosphate pathway: 21, 20
- Histidine metabolism: 20, 11
- Starch and sucrose metabolism: 19, 26
- Phenylalanine metabolism: 19, 12
- beta-Alanine metabolism: 19, 11
- Fructose and mannose metabolism: 19, 15
- Lysine degradation: 18, 18
- Sulfur metabolism: 16, 35
- Lysine biosynthesis: 16, 13
- Oxidative phosphorylation: 16, 64
- Autophagy - yeast: 15, 6
- Pentose and glucuronate interconversions: 15, 23
- Porphyrin and chlorophyll metabolism: 14, 13
- Thiamine metabolism: 13, 7
- Galactose metabolism: 13, 10
- Model specific: 12, 0
- Riboflavin metabolism: 12, 9
- Folate biosynthesis: 12, 8
- Alkane metabolism: 12, 13
- Selenocompound metabolism: 11, 11
- Biotin metabolism: 11, 12
- Ubiquinone and other terpenoid-quinone biosynthesis: 10, 11
- ABC transporters: 10, 2
- Butanoate metabolism: 9, 8
- Vitamin B6 metabolism: 8, 4
- Glycosylphosphatidylinositol (GPI)-anchor biosynthesis: 7, 9
- Transport, ER membrane to vacuolar membrane: 7, 0
- Transport, ER membrane to cell envelope: 7, 0
- Transport, extracellular: 7, 2
- MAPK signaling pathway - yeast: 6, 15
- Synthesis and degradation of ketone bodies: 6, 5
- Transport, ER membrane to lipid particle: 6, 0
- Longevity regulating pathway - multiple species: 5, 7
- Meiosis - yeast: 5, 4
- Transport, ER membrane to Golgi membrane: 5, 0
- Nitrogen metabolism: 4, 4
- Transport, ER membrane to mitochondrial membrane: 4, 0
- C5-Branched dibasic acid metabolism: 3, 3
- Monobactam biosynthesis: 3, 3
- N-Glycan biosynthesis: 3, 3
- RNA degradation: 3, 2
- Taurine and hypotaurine metabolism: 3, 3
- Sesquiterpenoid and triterpenoid biosynthesis: 3, 2
- Transport, ER membrane: 3, 0
- Transport, lipid particle: 3, 0
- Atrazine degradation: 2, 3
- Other types of O-glycan biosynthesis: 2, 7
- Various types of N-glycan biosynthesis: 2, 5
- Phosphonate and phosphinate metabolism: 2, 2
- Carbapenem biosynthesis: 2, 2
- Phagosome: 2, 13
- AGE-RAGE signaling pathway in diabetic complications: 2, 1
- Transport, envelope: 2, 0
- Transport, nucleus: 2, 0
- Transport, mitochondrial membrane: 2, 0
- Transport, peroxisome: 2, 3
- Cell cycle - yeast: 1, 1
- Mannose type O-glycan biosynthesis: 1, 3
- Sulfur relay system: 1, 2
- Transport, vacuolar membrane: 1, 0
- Transport, ER membrane to nucleus: 1, 0
- Transport, mitochondrion: 1, 0

Biomass reaction Biomass production: 0.0757 AMP + 86.7881 ATP + 0.4068 chitin + 0.0578 CMP + 0.0383 dAMP + 0.0377 dCMP + 0.0377 dGMP + 0.0383 dTMP + 0.093 GMP + 0.0032 trehalose + 0.0623 UMP + 0.4415 (1-3)-beta-D-glucan + 0.1104 mannan + protein + lipids => 86.7881 ADP + 86.7881 phosphate + biomass